Zeatin biosynthesis in Chloracidobacterium thermophilum (strain B)
Subsystem of Path2Models BMID000000141845, a genome-scale metabolic model of Chloracidobacterium thermophilum (strain B). It holds 1 reaction and 1 gene.
The model assigns no subsystems; reactions are grouped by the KEGG pathway of their KEGG reaction, so a group may be only a fragment of its pathway. Arrows are two-way because the pipeline did not curate directions.

1. delta2-isopentenyl-diphosphate:tRNA isopentenyltransferase, EC 2.5.1.75, 2.5.1.8
   Dimethylallyl diphosphate + polynucleotide ⇌ diphosphate(3-) + tRNA containing 6-isopentenyladenosine  (intracellular)
   Genes: Cabther_A2096